KBase model GCF_001729485.1: Folate biosynthesis
Organism: Streptomyces lydicus
13 reactions and 11 genes.
The model file names no subsystems; reactions are grouped by the subsystem or pathway that their identifiers have in BiGG, VMH, KEGG or MetaCyc, so a group may be only a fragment of its pathway.

1. chorismate:L-glutamine aminotransferase, EC 2.6.1.85
   L-Glutamine + Chorismate ⇌ L-Glutamate + ADC  (cytosol)
   Genes: (SL103_RS34485 and SL103_RS00105) or (SL103_RS34485 and SL103_RS11795)
   KEGG R01716

2. 7,8-dihydropteroate:L-glutamate ligase (ADP-forming), EC 6.3.2.12, 6.3.2.17
   ATP + L-Glutamate + Dihydropteroate → ADP + Phosphate + H+ + Dihydrofolate  (cytosol)
   Genes: SL103_RS06030
   KEGG R02237

3. Tetrahydrofolate:L-glutamate gamma-ligase (ADP-forming), EC 6.3.2.17
   ATP + L-Glutamate + Tetrahydrofolate → ADP + Phosphate + H+ + THF-L-glutamate  (cytosol)
   Genes: SL103_RS06030
   KEGG R00942

4. 4-amino-4-deoxychorismate pyruvate-lyase, EC 4.1.3.38
   ADC → Pyruvate + H+ + ABEE  (cytosol)
   Genes: SL103_RS11800 and SL103_RS34480
   KEGG R05553

5. 2-amino-4-hydroxy-6-hydroxymethyl-7,8-dihydropteridine-diphosphate:4-aminobenzoate 2-amino-4-hydroxydihydropteridine-6-methenyltransferase, EC 2.5.1.15
   ABEE + 2-Amino-4-hydroxy-6-hydroxymethyl-7-8-dihydropteridinediphosphate → PPi + H+ + Dihydropteroate  (cytosol)
   Genes: SL103_RS33380
   KEGG R03067

6. 2-amino-4-hydroxy-6-hydroxymethyl-7,8-dihydropteridine:4-aminobenzoate 2-amino-4-hydroxydihydropteridine-6-methenyltransferase, EC 2.5.1.15
   ABEE + 6-hydroxymethyl dihydropterin ⇌ H2O + Dihydropteroate  (cytosol)
   Genes: SL103_RS33380
   KEGG R03066

7. GTP 8,9-hydrolase, EC 3.5.4.16
   H2O + GTP → Formamidopyrimidine nucleoside triphosphate  (cytosol)
   Genes: SL103_RS33395 and SL103_RS22630
   KEGG R00428

8. formamidopyrimidine nucleoside triphosphate amidohydrolase, EC 3.5.4.16
   H2O + Formamidopyrimidine nucleoside triphosphate ⇌ Formate + H+ + 2,5-Diaminopyrimidine nucleoside triphosphate  (cytosol)
   Genes: SL103_RS33395 and SL103_RS22630
   KEGG R05046

9. 2,5-Diaminopyrimidine nucleoside triphosphate mutase, EC 3.5.4.16
   2,5-Diaminopyrimidine nucleoside triphosphate ⇌ 2,5-Diamino-6-(5'-triphosphoryl-3',4'-trihydroxy-2'-oxopentyl)- amino-4-oxopyrimidine  (cytosol)
   Genes: SL103_RS33395 and SL103_RS22630
   KEGG R05048

10. 2-Amino-4-hydroxy-6-(erythro-1,2,3-trihydroxypropyl) dihydropteridine triphosphate hydrolase, EC 3.5.4.16
   2,5-Diamino-6-(5'-triphosphoryl-3',4'-trihydroxy-2'-oxopentyl)- amino-4-oxopyrimidine → H2O + 7,8-Dihydroneopterin 3'-triphosphate  (cytosol)
   Genes: SL103_RS33395 and SL103_RS22630
   KEGG R04639

11. 2-Amino-4-hydroxy-6-(erythro-1,2,3-trihydroxypropyl) dihydropteridine triphosphate phosphohydrolase (alkaline optimum), EC 3.1.3.1
   3 H2O + 7,8-Dihydroneopterin 3'-triphosphate → 3 Phosphate + 3 H+ + Dihydroneopterin  (cytosol)
   KEGG R04620

12. 2-amino-4-hydroxy-6-(D-erythro-1,2,3-trihydroxypropyl)-7,8-dihydropteridine glycolaldehyde-lyase, EC 4.1.2.25
   Dihydroneopterin ⇌ Glycolaldehyde + 6-hydroxymethyl dihydropterin  (cytosol)
   Genes: SL103_RS33370
   KEGG R03504

13. ATP:2-amino-4-hydroxy-6-hydroxymethyl-7,8-dihydropteridine 6'-pyrophosphotransferase, EC 2.7.6.3
   ATP + 6-hydroxymethyl dihydropterin ⇌ AMP + H+ + 2-Amino-4-hydroxy-6-hydroxymethyl-7-8-dihydropteridinediphosphate  (cytosol)
   Genes: SL103_RS33365
   KEGG R03503

Genes: SL103_RS33380, SL103_RS33370, SL103_RS33395, SL103_RS22630, SL103_RS33365, SL103_RS11800, SL103_RS34480, SL103_RS34485, SL103_RS00105, SL103_RS11795, SL103_RS06030